# Fatty acid metabolism - Staphylococcus massiliensis WGS1515
KEGG pathway smls01212
Organism: Staphylococcus massiliensis WGS1515
Projected from a reference pathway through KEGG orthologs, so not all of it need apply to this organism.
Only part of this genome's gene assignments is listed here.
Class: Pathway map

Reactions:
- Acetyl-[acyl-carrier protein] + Malonyl-[acyl-carrier protein] => Acetoacetyl-[acp]. Acetyl-[acyl-carrier protein] + Malonyl-[acyl-carrier protein] <=> Acetoacetyl-[acp] + CO2 + Acyl-carrier protein (R04355, EC 2.3.1.179). Catalysed by 3-oxoacyl-[acyl-carrier-protein] synthase II: fabF (ACF3N8_10970).
- Butyryl-[acp] + Malonyl-[acyl-carrier protein] => 3-Oxohexanoyl-[acp]. Butyryl-[acp] + Malonyl-[acyl-carrier protein] <=> 3-Oxohexanoyl-[acp] + CO2 + Acyl-carrier protein (R04952, EC 2.3.1.179). Catalysed by 3-oxoacyl-[acyl-carrier-protein] synthase II: fabF.
- Hexanoyl-[acp] + Malonyl-[acyl-carrier protein] => 3-Oxooctanoyl-[acp]. Hexanoyl-[acp] + Malonyl-[acyl-carrier protein] <=> 3-Oxooctanoyl-[acp] + CO2 + Acyl-carrier protein (R04957, EC 2.3.1.179). Catalysed by 3-oxoacyl-[acyl-carrier-protein] synthase II: fabF.
- Octanoyl-[acp] + Malonyl-[acyl-carrier protein] => 3-Oxodecanoyl-[acp]. Octanoyl-[acp] + Malonyl-[acyl-carrier protein] <=> 3-Oxodecanoyl-[acp] + CO2 + Acyl-carrier protein (R04960, EC 2.3.1.179). Catalysed by 3-oxoacyl-[acyl-carrier-protein] synthase II: fabF.
- Decanoyl-[acp] + Malonyl-[acyl-carrier protein] => 3-Oxododecanoyl-[acp]. Decanoyl-[acp] + Malonyl-[acyl-carrier protein] <=> 3-Oxododecanoyl-[acp] + CO2 + Acyl-carrier protein (R04963, EC 2.3.1.179). Catalysed by 3-oxoacyl-[acyl-carrier-protein] synthase II: fabF.
- Dodecanoyl-[acyl-carrier protein] + Malonyl-[acyl-carrier protein] => 3-Oxotetradecanoyl-[acp]. Dodecanoyl-[acyl-carrier protein] + Malonyl-[acyl-carrier protein] <=> 3-Oxotetradecanoyl-[acp] + CO2 + Acyl-carrier protein (R04726, EC 2.3.1.179). Catalysed by 3-oxoacyl-[acyl-carrier-protein] synthase II: fabF.
- Tetradecanoyl-[acp] + Malonyl-[acyl-carrier protein] => 3-Oxohexadecanoyl-[acp]. Tetradecanoyl-[acp] + Malonyl-[acyl-carrier protein] <=> 3-Oxohexadecanoyl-[acp] + CO2 + Acyl-carrier protein (R04968, EC 2.3.1.179). Catalysed by 3-oxoacyl-[acyl-carrier-protein] synthase II: fabF.
- Acetyl-CoA => Malonyl-CoA. ATP + Acetyl-CoA + HCO3- <=> ADP + Orthophosphate + Malonyl-CoA (R00742, EC 6.4.1.2). Catalysed by acetyl-CoA carboxylase, biotin carboxylase subunit: accC (ACF3N8_07945); acetyl-CoA carboxylase carboxyl transferase subunit beta: accD (ACF3N8_07075).
- Hexadecanoyl-[acp] => 3-Oxostearoyl-[acp]. Hexadecanoyl-[acp] + Malonyl-[acyl-carrier protein] <=> 3-Oxostearoyl-[acp] + Acyl-carrier protein + CO2 (R07762, EC 2.3.1.179). Catalysed by 3-oxoacyl-[acyl-carrier-protein] synthase II: fabF.
